Cardiolipin Biosynthesis CL(18:1(9Z)/18:2(9Z,12Z)/16:0/20:3(11Z,14Z,17Z)) (SMP0214789)

Organism: Homo sapiens
Category: Metabolite Pathway / Metabolic

Description
Cardiolipin (CL) is an important component of the inner mitochondrial membrane where it constitutes about 20% of the total lipid composition. It is essential for the optimal function of numerous enzymes that are involved in mitochondrial energy metabolism (Wikipedia). Cardiolipin biosynthesis occurs mainly in the mitochondria, but there also exists an alternative synthesis route for CDP-diacylglycerol that takes place in the endoplasmic reticulum. This second route may supplement this pathway. All membrane-localized enzymes are coloured dark green in the image. First, dihydroxyacetone phosphate (or glycerone phosphate) from glycolysis is used by the cytosolic enzyme glycerol-3-phosphate dehydrogenase [NAD(+)] to synthesize sn-glycerol 3-phosphate. Second, the mitochondrial outer membrane enzyme glycerol-3-phosphate acyltransferase esterifies an acyl-group to the sn-1 position of sn-glycerol 3-phosphate to form 1-acyl-sn-glycerol 3-phosphate (lysophosphatidic acid or LPA). Third, the enzyme 1-acyl-sn-glycerol-3-phosphate acyltransferase converts LPA into phosphatidic acid (PA or 1,2-diacyl-sn-glycerol 3-phosphate) by esterifying an acyl-group to the sn-2 position of the glycerol backbone. PA is then transferred to the inner mitochondrial membrane to continue cardiolipin synthesis. Fourth, magnesium-dependent phosphatidate cytidylyltransferase catalyzes the conversion of PA into CDP-diacylglycerol. Fifth, CDP-diacylglycerol--glycerol-3-phosphate 3-phosphatidyltransferase synthesizes phosphatidylglycerophosphate (PGP). Sixth, phosphatidylglycerophosphatase and protein-tyrosine phosphatase dephosphorylates PGP to form phosphatidylglycerol (PG). Last, cardiolipin synthase catalyzes the synthesis of cardiolipin by transferring a phosphatidyl group from a second CDP-diacylglycerol to PG. It requires a divalent metal cation cofactor.

Reactions among these elements
1. Dihydroxyacetone phosphate + NADH => Glycerol 3-phosphate + NAD; catalyst: Glycerol-3-phosphate dehydrogenase [NAD(+)], cytoplasmic (GPD1)
2. Oleoyl-CoA + Glycerol 3-phosphate => Coenzyme A + LysoPA(18:1(9Z)/0:0); catalyst: Glycerol-3-phosphate acyltransferase (GPAM), glycerol-3-phosphate acyltransferase
3. LysoPA(18:1(9Z)/0:0) + Linoleoyl-CoA => PA(18:1(9Z)/18:2(9Z,12Z)) + Coenzyme A; catalyst: 1-Acyl-sn-glycerol-3-phosphate acyltransferase epsilon (AGPAT5)
4. Cytidine triphosphate + PA(18:1(9Z)/18:2(9Z,12Z)) => Pyrophosphate + CDP-DG(18:1(9Z)/18:2(9Z,12Z)); catalyst: Phosphatidate cytidylyltransferase 2 (CDS2)
5. CDP-DG(18:1(9Z)/18:2(9Z,12Z)) + Glycerol 3-phosphate => PGP(18:1(9Z)/18:2(9Z,12Z)) + Cytidine monophosphate; catalyst: CDP-diacylglycerol--glycerol-3-phosphate 3-phosphatidyltransferase, mitochondrial (PGS1)

Proteins
Glycerol-3-phosphate dehydrogenase [NAD(+)], cytoplasmic (GPD1, P21695); 1-Acyl-sn-glycerol-3-phosphate acyltransferase epsilon (AGPAT5, Q9NUQ2); Phosphatidate cytidylyltransferase 2 (CDS2, O95674); CDP-diacylglycerol--glycerol-3-phosphate 3-phosphatidyltransferase, mitochondrial (PGS1, Q32NB8); Phosphatidylglycerophosphatase and protein-tyrosine phosphatase 1 (PTPMT1, Q8WUK0); Cardiolipin synthase (CRLS1, Q9UJA2); Glycerol-3-phosphate acyltransferase

Genes in the diagram
GPAM

Metabolites
CDP-DG(18:1(9Z)/18:2(9Z,12Z)); Coenzyme A; Cytidine monophosphate; Cytidine triphosphate; Dihydroxyacetone phosphate; Glycerol 3-phosphate; Hydrogen Ion; Linoleoyl-CoA; LysoPA(18:1(9Z)/0:0); NAD; NADH; Oleoyl-CoA; PA(18:1(9Z)/18:2(9Z,12Z)); PG(16:0/16:0); PGP(18:1(9Z)/18:2(9Z,12Z)); Phosphate; Pyrophosphate; Water

References
PMID 16678169, PMID 21173190, PMID 22409430, PMID 18238778, PMID 16460752, PMID 24549054, PMID 7772607, PMID 14702039, PMID 17974005